Phosphatidylethanolamine Biosynthesis PE(18:3(9Z,12Z,15Z)/20:4(8Z,11Z,14Z,17Z)) (SMP0082489, PW083507)

Organism: Bos taurus
Category: Metabolic
Propagated by homology from PW016235

Summary
Phosphatidylethanolamines (PE) are a class of phospholipids that incorporate a phosphoric acid headgroup into a diacylglycerol backbone. They are the second most abundant phospholipid in eukaryotic cell membranes, and contrary to phosphatidylcholine, it is concentrated with phosphatidylserine in the cell membrane's inner leaflet. In the visualization, all enzymes that are dark green in colour are membrane-localized. The first pathway synthesizes phosphatidylethanolamine from ethanolamine via the Kennedy pathway. First, the cytosol-localized enzyme choline/ethanolamine kinase catalyzes the conversion of choline into phosphocholine. Second, choline-phosphate cytidylyltransferase, localized to the endoplasmic reticulum membrane, catalyzes the conversion of phosphocholine to CDP-choline. Last, choline/ethanolaminephosphotransferase catalyzes phosphatidylcholine biosynthesis from CDP-choline. It requires either magnesium or manganese ions as cofactors. Phosphatidylethanolamine is also synthesized from phosphatidylserine at the mitochondrial inner membrane by phosphatidylserine decarboxylase. Phosphatidylserine, itself, is synthesized using a base-exchange reaction with phosphatidylcholine. This reaction is catalyzed by phosphatidylserine synthase which is located in the endoplasmic reticulum membrane.

Reactions
1. L-Serine + PC(18:3(9Z,12Z,15Z)/20:4(8Z,11Z,14Z,17Z)) => PS(18:3(9Z,12Z,15Z)/20:4(8Z,11Z,14Z,17Z)) + Choline; enzyme: Phosphatidylserine synthase 1 (PTDSS1); EC 2.7.8.-
2. Transport: PS(18:3(9Z,12Z,15Z)/20:4(8Z,11Z,14Z,17Z)) [Endoplasmic Reticulum Membrane] => PS(18:3(9Z,12Z,15Z)/20:4(8Z,11Z,14Z,17Z)) [Mitochondrial Inner Membrane]
3. PS(18:3(9Z,12Z,15Z)/20:4(8Z,11Z,14Z,17Z)) => Carbon dioxide + PE(18:3(9Z,12Z,15Z)/20:4(8Z,11Z,14Z,17Z)); enzyme: Phosphatidylserine decarboxylase proenzyme, mitochondrial (PISD)
4. Transport: PE(18:3(9Z,12Z,15Z)/20:4(8Z,11Z,14Z,17Z)) [Endoplasmic Reticulum Membrane] => PE(18:3(9Z,12Z,15Z)/20:4(8Z,11Z,14Z,17Z)) [Mitochondrial Inner Membrane]
5. Ethanolamine + Adenosine triphosphate => Adenosine diphosphate + Hydrogen Ion + O-Phosphoethanolamine; enzyme: Choline kinase alpha (CHKA); EC 2.7.1.82
6. Cytidine triphosphate + O-Phosphoethanolamine => CDP-Ethanolamine + Pyrophosphate; enzyme: Ethanolamine-phosphate cytidylyltransferase (PCYT2); EC 2.7.7.14
7. CDP-Ethanolamine + DG(18:3(9Z,12Z,15Z)/20:4(8Z,11Z,14Z,17Z)/0:0) => Cytidine monophosphate + PE(18:3(9Z,12Z,15Z)/20:4(8Z,11Z,14Z,17Z)); enzyme: Ethanolaminephosphotransferase 1 (SELENOI)

Linked pathways
Phosphatidylcholine Biosynthesis via PC(18:3(9Z,12Z,15Z)/20:4(8Z,11Z,14Z,17Z))

Proteins
Phosphatidylserine decarboxylase proenzyme, mitochondrial (PISD, Q58DH2); Ethanolamine-phosphate cytidylyltransferase (PCYT2, Q5EA75); Choline kinase alpha (CHKA, F1MI39); Phosphatidylserine synthase 1 (PTDSS1, Q2KHY9); Ethanolaminephosphotransferase 1 (SELENOI, Q17QM4)

Metabolites
Adenosine diphosphate; Adenosine triphosphate; CDP-Ethanolamine; Carbon dioxide; Choline; Cytidine monophosphate; Cytidine triphosphate; DG(18:3(9Z,12Z,15Z)/20:4(8Z,11Z,14Z,17Z)/0:0); Ethanolamine; Hydrogen Ion; L-Serine; O-Phosphoethanolamine; PC(18:3(9Z,12Z,15Z)/20:4(8Z,11Z,14Z,17Z)); PE(18:3(9Z,12Z,15Z)/20:4(8Z,11Z,14Z,17Z)); PS(18:3(9Z,12Z,15Z)/20:4(8Z,11Z,14Z,17Z)); Pyrophosphate